Reactions with no subsystem in Mycobacterium avium subsp paratuberculosis S397
Subsystem of AGORA2 Mycobacterium avium subsp paratuberculosis S397, a genome-scale metabolic model of Mycobacterium avium subsp paratuberculosis S397, version 2.01. It holds 14 reactions and 4 genes.

1. 3beta-Hydroxyandrost-5-en-17-one:NAD+ 3-oxidoreductase (3BHYDANOR)
   3beta-hydroxyandrost-5-en-17-one + NAD+ <=> androst-4-ene-3,17-dione + H+ + NADH  (cytoplasm)
   Genes: MAPS_RS15970

2. 16alpha-Hydroxyandrost-4-ene-3,17-dione delta5-delat4-isomerase (AHADDI)
   4-Androsten-16alpha-ol-3,17-dione + H+ + NADH <=> 16alpha-hydroxydehydroepiandrosterone + NAD+  (cytoplasm)
   Genes: MAPS_RS15970

3. 3beta-Hydroxy-delta5-steroid:NAD+ 3-oxidoreductase (BHDSOR)
   3beta-Hydroxy-delta5-steroid + NAD+ <=> 3-Oxo-delta5-steroid + H+ + NADH  (cytoplasm)
   Genes: MAPS_RS15970

4. 3Beta-Hydroxy-Delta5-Steroid Dehydrogenase (HMR_1941), EC 1.1.1.145, 5.3.3.1
   21-Hydroxypregnenolone + NAD+ => 11-deoxycorticosterone + H+ + NADH  (cytoplasm)
   Genes: MAPS_RS15970

5. 3Beta-Hydroxy-Delta5-Steroid Dehydrogenase (HMR_1949), EC 1.1.1.145, 5.3.3.1
   17Alpha,21-Dihydroxypregnenolone + NAD+ => 11-deoxycortisol + H+ + NADH  (cytoplasm)
   Genes: MAPS_RS15970

6. 3Beta-Hydroxy-Delta5-Steroid Dehydrogenase (HMR_1951), EC 1.1.1.145, 5.3.3.1
   11Beta,17Alpha,21-Trihydroxypregnenolone + NAD+ => cortisol + H+ + NADH  (cytoplasm)
   Genes: MAPS_RS15970

7. (1S,4R)-1-hydroxy-2-oxolimonene, NADPH:oxygen oxidoreductase (HOLOR)
   (1S,4R)-1-Hydroxy-2-oxolimonene + NADPH + O2 => (3R)-3-Isopropenyl-6-oxoheptanoate + H2O + NADP+  (cytoplasm)
   Genes: MAPS_RS05750

8. 3 Beta-Hydroxysteroid Dehydrogenase/Delta 5->4-Isomerase Type I (HSD3B11), EC 5.3.3.1
   NAD+ + pregnenolone => H+ + NADH + progesterone  (cytoplasm)
   Genes: MAPS_RS15970

9. 3 Beta-Hydroxysteroid Dehydrogenase/Delta 5->4-Isomerase Type I (HSD3B13), EC 5.3.3.1
   17alpha-hydroxypregnenolone + NAD+ => 17alpha-hydroxyprogesterone + H+ + NADH  (cytoplasm)
   Genes: MAPS_RS15970

10. L-serine dehydrogenase (LSERDHr), EC 1.1.1.276
   NADP+ + L-serine <=> 2-Aminomalonate semialdehyde + H+ + NADPH  (cytoplasm)
   Genes: MAPS_RS08040

11. (-)-menthone,NADPH:oxygen oxidoreductase (MOOR)
   H+ + NADPH + O2 + p-Menthan-3-one => H2O + Mentholactone + NADP+  (cytoplasm)
   Genes: MAPS_RS05750

12. (-)-trans-Carveol:NADP+ oxidoreductase (TCRVLOR)
   (-)-trans-carveol + NADP+ <=> Carvone + H+ + NADPH  (cytoplasm)
   Genes: MAPS_RS20890

13. Testosterone delta5-delat4-isomerase (TDI)
   H+ + NADH + testosterone <=> Androst-5-ene-3beta,17beta-diol + NAD+  (cytoplasm)
   Genes: MAPS_RS15970

14. bio1
   0.0079397 10-Formyltetrahydrofolate + 0.0079397 2-Demethylmenaquinone 8 + 0.0079397 5-Methyltetrahydrofolate + 0.0079397 acyl carrier protein + 0.0018061 Peptidoglycan polymer (n subunits) + 0.0079397 Adenosylcobalamin + 0.0018061 Anteisoheptadecanoyllipoteichoic acid (n=24), linked, unsubstituted + 0.0018061 Anteisoheptadecanoyllipoteichoic acid (n=24), linked, N-acetyl-D-glucosamine + 0.0018061 Anteisoheptadecanoyllipoteichoic acid (n=24), linked, D-alanine substituted + 0.0018061 Anteisoheptadecanoyllipoteichoic acid (n=24), linked, glucose substituted + 0.26756 L-alanine + 0.0079397 S-Adenosyl-L-methionine + 0.1934 L-arginine + 0.14833 L-asparagine + 0.14833 L-aspartate + 41.2914 ATP + 0.0079397 calcium(2+) + 0.0079397 Chloride + 0.0085871 cardiolipin (tetraoctadecanoyl, n-C18:0) + 0.0085871 cardiolipin (14-methyl-hexadecanoyl, anteiso-C17) + 0.0085871 cardiolipin (15-methyl-hexadecanoyl, iso-C17) + 0.0079397 CoA + 0.0079397 Co2+ + 0.026124 CTP + 0.0079397 Cu2+ + 0.056954 L-cysteine + 0.0082485 dATP + 0.01862 dCTP + 0.01862 dGTP + DNA replication + 0.0082485 dTTP + 0.0079397 FAD + 0.0079397 Fe2+ + 0.0079397 Fe3+ + 0.261 L-glutamine + 0.261 L-glutamate + 0.40933 Glycine + 0.0018061 glycerol teichoic acid (n=45), linked, unsubstituted + 0.0018061 glycerol teichoic acid (n=45), linked, D-ala substituted + 0.0018061 glycerol teichoic acid (n=45), linked, glucose substituted + 0.0079397 Reduced glutathione + 0.042403 GTP + 41.257 H+ + 0.081948 L-histidine + 0.0018061 Isoheptadecanoyllipoteichoic acid (n=24), linked, unsubstituted + 0.0018061 Isoheptadecanoyllipoteichoic acid (n=24), linked, N-acetyl-D-glucosamine + 0.0018061 Isoheptadecanoyllipoteichoic acid (n=24), linked, D-alanine substituted + 0.0018061 Isoheptadecanoyllipoteichoic acid (n=24), linked, glucose substituted + 0.27043 L-isoleucine + 0.0079397 potassium + 0.34746 L-leucine + 0.3237 L-lysine + 0.1135 L-methionine + 0.0079397 magnesium + 0.0079397 Mn2+ + 0.0079397 Menaquinone 8 + 0.0079397 NAD+ + 0.0079397 NADP+ + 0.0085871 phosphatidylethanolamine (dioctadecanoyl, n-C18:0) + 0.0085871 Phosphatidylethanolamine (14-methyl-hexadecanoyl, anteiso-C17) + 0.0085871 Phosphatidylethanolamine (15-methyl-hexadecanoyl, iso-C17) + 0.0085871 Phosphatidylglycerol (dioctadecanoyl, n-C18:0) + 0.0085871 Phosphatidylglycerol (14-methyl-hexadecanoyl, anteiso-C17) + 0.0085871 Phosphatidylglycerol (15-methyl-hexadecanoyl, iso-C17) + 0.17619 L-phenylalanine + 0.0079397 Protoheme + 0.16103 L-proline + Protein biosynthesis + 0.0079397 Putrescine + 0.0079397 Pyridoxal 5-phosphate + 0.0079397 Ubiquinone-8 + 0.0079397 Riboflavin + RNA transcription + 0.21675 L-serine + 0.0079397 Siroheme + 0.0079397 sulfate + 0.0079397 Spermidine + 0.0018061 Stearoyllipoteichoic acid (n=24), linked, unsubstituted + 0.0018061 Stearoyllipoteichoic acid (n=24), linked, N-acetyl-D-glucosamine + 0.0018061 Stearoyllipoteichoic acid (n=24), linked, D-alanine substituted + 0.0018061 Stearoyllipoteichoic acid (n=24), linked, glucose substituted + 0.0018061 minor teichoic acid (acetylgalactosamine glucose phosphate, n=30) + 0.0079397 5,6,7,8-Tetrahydrofolate + 0.0079397 Thiamine diphosphate + 0.18684 L-threonine + 0.054496 L-tryptophan + 0.11104 L-tyrosine + 0.0018061 Undecaprenyl diphosphate + 0.001806 UDP-D-glucuronate + 0.028225 UTP + 0.30772 L-valine + 0.0079397 Zinc => 0.0072242 Peptidoglycan polymer (n-1 subunits) + 41.257 ADP + 0.0079397 apoprotein + Produced biomass + 0.0079397 Cobinamide + 0.0079397 5,6-Dimethylbenzimidazole + 45.354 H2O + 41.2491 phosphate + 0.18488 Diphosphate  (cytoplasm)

Genes: MAPS_RS15970, MAPS_RS05750, MAPS_RS08040, MAPS_RS20890